Folate metabolism in Clostridioides difficile BI1
Subsystem of AGORA2 Clostridioides difficile BI1, a genome-scale metabolic model of Clostridioides difficile BI1, version 2.01. It holds 24 reactions and 22 genes.

1. 4-amino-4-deoxychorismate synthase (ADCS), EC 2.6.1.85
   chorismate + L-glutamine -> 4-amino-4-deoxychorismate + L-glutamate  (cytosol)
   Genes: 699034.5.1389_21.peg or 699034.5.1390_22.peg
   MetaNetX MNXR30623

2. 4-aminobenzoate synthase (ADCL), EC 4.1.3.38
   4-amino-4-deoxychorismate -> 4-Aminobenzoate + H+ + Pyruvate  (cytosol)
   Genes: 699034.5.1391.peg
   MetaNetX MNXR467

3. dihydropteroate synthase (DHPS), EC 2.5.1.15
   2-Amino-4-hydroxy-6-hydroxymethyl-7,8-dihydropteridine + 4-Aminobenzoate -> Dihydropteroate + H2O  (cytosol)
   Genes: CDBI1_06750
   MetaNetX MNXR1587

4. dihydrofolate synthase (DHFS), EC 6.3.2.12
   ATP + Dihydropteroate + L-glutamate -> ADP + 7,8-Dihydrofolate + H+ + phosphate  (cytosol)
   Genes: 699034.5.3278_11_19.peg
   MetaNetX MNXR32670

5. dihydrofolate reductase (DHFOR2), EC 1.5.1.3
   7,8-Dihydrofolate + NADP+ <-> Folate + NADPH  (cytosol)
   Genes: CDBI1_00295
   MetaNetX MNXR2269

6. Dihydrofolate Reductase (DHFR), EC 1.5.1.3
   7,8-Dihydrofolate + H+ + NADPH <-> NADP+ + 5,6,7,8-Tetrahydrofolate  (cytosol)
   Genes: 699034.5.1394_16.peg or 699034.5.2829_12.peg or 699034.5.2830_12.peg or 699034.5.61_12.peg
   Rhea 15012; KEGG R00939; MetaNetX MNXR97401

7. TetrahydrofolateL-glutamate gamma-ligase (ADP-forming) (FPGS_tm), EC 6.3.2.17
   ATP + L-glutamate + 5,6,7,8-Tetrahydrofolate -> ADP + H+ + phosphate + Tetrahydrofolyl-[Glu](2)  (cytosol)
   Genes: 699034.5.3278_11_19.peg
   MetaNetX MNXR82872

8. Formate-Tetrahydrofolate Ligase (FTHFL), EC 6.3.2.17
   ATP + Formate + 5,6,7,8-Tetrahydrofolate -> 10-Formyltetrahydrofolate + ADP + phosphate  (cytosol)
   Genes: CDBI1_03430
   MetaNetX MNXR2319

9. Folylpolyglutamate Synthetase (10Fthf) (FPGS7), EC 6.3.2.17
   10-Formyltetrahydrofolate + ATP + 4 L-glutamate -> 10-formyltetrahydrofolate-[Glu](5) + ADP + 3 H2O + H+ + phosphate  (cytosol)
   Genes: CDBI1_15930 and CDBI1_15930
   MetaNetX MNXR81305

10. Methenyltetrahydrofolate Cyclohydrolase (MTHFC), EC 3.5.4.9
   H2O + 5,10-Methenyltetrahydrofolate <-> 10-Formyltetrahydrofolate + H+  (cytosol)
   Genes: CDBI1_03430 or (CDBI1_03440 and CDBI1_03440)
   Rhea 23703; KEGG R01655; MetaNetX MNXR101748

11. dihydropteroate synthase (FOLD3), EC 2.5.1.15
   2-Amino-4-hydroxy-6-hydroxymethyl-7,8-dihydropteridine diphosphate + 4-Aminobenzoate -> Dihydropteroate + Diphosphate  (cytosol)
   Genes: 699034.5.1394_16.peg
   MetaNetX MNXR69004

12. Meso-diaminopimelate D-dehydrogenase (DAPMDH), EC 1.4.1.16
   meso-2,6-Diaminoheptanedioate + H2O + NADP+ <-> H+ + L-2-Amino-6-oxopimelate + NADPH + Ammonium  (cytosol)
   Genes: 699034.5.1846.peg or 699034.5.2049.peg
   MetaNetX MNXR93769

13. Dihydroneopterin triphosphate pyrophosphatase (DNTPPA), EC 3.6.1.-
   7,8-dihydroneopterin 3-triphosphate(4-) + H2O -> Dihydroneopterin monophosphate + H+ + Diphosphate  (cytosol)
   MetaNetX MNXR1717

14. Dihydroneopterin monophosphate dephosphorylase (DNMPPA), EC 3.6.1.-
   Dihydroneopterin monophosphate + H2O -> Dihydroneopterin + phosphate  (cytosol)
   MetaNetX MNXR1716

15. dihydroneopterin aldolase (DHNPA), EC 4.1.2.25
   Dihydroneopterin -> 2-Amino-4-hydroxy-6-hydroxymethyl-7,8-dihydropteridine + glycolaldehyde  (cytosol)
   Genes: 699034.5.1395_7.peg
   MetaNetX MNXR1567

16. 2-amino-4-hydroxy-6-hydroxymethyldihydropteridine diphosphokinase (HPPK), EC 2.7.6.3
   2-Amino-4-hydroxy-6-hydroxymethyl-7,8-dihydropteridine + ATP -> 2-Amino-4-hydroxy-6-hydroxymethyl-7,8-dihydropteridine diphosphate + AMP + H+  (cytosol)
   Genes: 699034.5.1393_1.peg or 699034.5.1396.peg
   MetaNetX MNXR55638

17. Formiminotetrahydrofolate Cyclodeaminase (Ec 4.3.1.4) (FORTHFC), EC 3.2.1.18
   5-Formiminotetrahydrofolate + 2 H+ <-> 5,10-Methenyltetrahydrofolate + Ammonium  (cytosol)
   Genes: CDBI1_03435
   MetaNetX MNXR82885

18. Methylenetetrahydrofolate Dehydrogenase (NADP) (MTHFD), EC 1.5.1.5
   5,10-Methylenetetrahydrofolate + NADP+ <-> 5,10-Methenyltetrahydrofolate + NADPH  (cytosol)
   Genes: CDBI1_03440 and CDBI1_03440
   Rhea 22815; KEGG R01220; MetaNetX MNXR101749

19. 5-Formethyltetrahydrofolate Cyclo-Ligase (FTHFCL), EC 6.3.3.2
   5-formyltetrahydrofolate(2-) + ATP -> ADP + 5,10-Methenyltetrahydrofolate + phosphate  (cytosol)
   Genes: CDBI1_16900
   Rhea 10491; KEGG R02301; MetaNetX MNXR99668

20. methylenetetrahydrofolate reductase NADPH2 (METFR), EC 1.5.1.20
   5-Methyltetrahydrofolate + NADP+ <-> 2 H+ + 5,10-Methylenetetrahydrofolate + NADPH  (cytosol)
   Genes: CDBI1_03450
   MetaNetX MNXR3645

21. GTP 7, 8-8, 9-Dihydrolase (r0120), EC 3.5.4.16
   GTP + H2O -> Formamidopyrimidine nucleoside triphosphate  (cytosol)
   Genes: CDBI1_06745
   MetaNetX MNXR2834

22. Formamidopyrimidine Nucleoside Triphosphate 7, 8-8, 9-Dihydrolase (r0775), EC 3.5.4.16
   Formamidopyrimidine nucleoside triphosphate + H2O -> 2,5-Diaminopyrimidine nucleoside triphosphate + Formate + H+  (cytosol)
   Genes: CDBI1_06745
   MetaNetX MNXR85297

23. GTP 7, 8-8, 9-Dihydrolase (r0777), EC 3.5.4.16
   2,5-Diaminopyrimidine nucleoside triphosphate -> 2,5-Diamino-6-(5-triphosphoryl-3,4-trihydroxy-2-oxopentyl)- amino-4-oxopyrimidine  (cytosol)
   Genes: CDBI1_06745
   MetaNetX MNXR74388

24. 2-Amino-4-Hydroxy-6- (Erythro-1, 2, 3-Trihydroxypropyl) Dihydropteridine Triphosphate 7, 8-8, 9-Dihydrolase (r0708), EC 3.5.4.16
   7,8-dihydroneopterin 3-triphosphate(4-) + H2O -> 2,5-Diamino-6-(5-triphosphoryl-3,4-trihydroxy-2-oxopentyl)- amino-4-oxopyrimidine  (cytosol)
   Genes: CDBI1_06745
   MetaNetX MNXR74304

Genes: 699034.5.1391.peg, 699034.5.1389_21.peg, 699034.5.1390_22.peg, 699034.5.1846.peg, 699034.5.2049.peg, CDBI1_00295, 699034.5.1394_16.peg, 699034.5.2829_12.peg, 699034.5.2830_12.peg, 699034.5.61_12.peg, 699034.5.3278_11_19.peg, 699034.5.1395_7.peg, CDBI1_06750, CDBI1_03435, CDBI1_15930, CDBI1_16900, CDBI1_03430, 699034.5.1393_1.peg, 699034.5.1396.peg, CDBI1_03450, CDBI1_03440, CDBI1_06745